Pentose and glucuronate interconversions in Streptococcus pneumoniae GA41317
Subsystem of AGORA2 Streptococcus pneumoniae GA41317, a genome-scale metabolic model of Streptococcus pneumoniae GA41317, version 2.01. It holds 7 reactions and 4 genes.

reaction | equation | compartment | EC | gene rule | PMID
L-arabinitol:NADP oxidoreductase | L-arabinitol + NADP+ <-> L-arabinose + H+ + NADPH | cytosol | 1.1.1.21 | SPAR69_RS10255 | -
L-arabinose isomerase | L-arabinose <-> L-Ribulose | cytosol | 5.3.1.4 | - | -
2-dehydro-3-deoxygluconokinase | 2-Dehydro-3-deoxy-D-gluconate + ATP -> 2-Dehydro-3-deoxy-D-gluconate 6-phosphate + ADP + H+ | cytosol | 2.7.1.178, 2.7.1.45 | SPAR69_RS05060 | -
L-ribulose-5-phosphate 3-epimerase | L-Ribulose 5-phosphate <-> L-Xylulose 5-phosphate | cytosol | 5.1.3.22, 5.-.-.- | 760810.3.1958_38.peg | -
L-ribulose-phosphate 4-epimerase | L-Ribulose 5-phosphate <-> D-xylulose 5-phosphate(2-) | cytosol | 5.1.3.4 | SPAR69_RS12920 | -
UDPglucoseNAD+ oxidoreductase | H2O + 2 NAD+ + UDPglucose <-> 3 H+ + 2 NADH + UDP-D-glucuronate | cytosol | 1.1.1.22 | - | -
xylose isomerase | aldehydo-D-xylose <-> D-xylulose | cytosol | 5.3.1.5 | - | -

Genes: SPAR69_RS10255, SPAR69_RS05060, 760810.3.1958_38.peg, SPAR69_RS12920